Path2Models BMID000000142337: Lysine degradation
Organism: Pectobacterium carotovorum subsp. carotovorum PCC21
6 reactions and 6 genes.
The model assigns no subsystems; reactions are grouped by the KEGG pathway of their KEGG reaction, so a group may be only a fragment of its pathway. Arrows are two-way because the pipeline did not curate directions.

reaction | equation | compartment | EC | gene rule | PMID
MNXR2899_i: (S)-3-Hydroxybutanoyl-CoA:NAD+ oxidoreductase | H(+) + NADH(2-) + acetoacetyl-CoA(4-) ⇌ (S)-3-hydroxybutanoyl-CoA(4-) + NAD(+) | intracellular | 1.1.1.157, 1.1.1.211, 1.1.1.35 | PCC21_001940 or PCC21_028900 | -
MNXR1863_i: (S)-3-Hydroxybutanoyl-CoA hydro-lyase | H2O + crotonoyl-CoA(4-) ⇌ (S)-3-hydroxybutanoyl-CoA(4-) | intracellular | 4.2.1.-, 4.2.1.116, 4.2.1.17, 4.2.1.55 | PCC21_001940 or PCC21_028900 | -
MNXR410_i: Butanoyl-CoA:(acceptor) 2,3-oxidoreductase | H(+) + NADH(2-) + crotonoyl-CoA(4-) ⇌ butanoyl-CoA + NAD(+) | intracellular | 1.3.1.44, 1.3.8.1, 1.3.99.2 | PCC21_032920 | -
MNXR15177_i: D-Lysine:2-oxocarboxylate aminotransferase | a 2-oxocarboxylate + D-lysinium(1+) ⇌ a D-amino acid + 6-amino-2-oxohexanoic acid zwitterion | intracellular | 2.6.1.21 | PCC21_029410 | -
MNXR48472_i: 2-Oxoadipate:lipoamde 2-oxidoreductase(decarboxylating and acceptor-succinylating) | 2 H(+) + 2-oxoadipate(2-) + Enzyme N6-(lipoyl)lysine ⇌ CO(2) + [Dihydrolipoyllysine-residue succinyltransferase] S-glutaryldihydrolipoyllysine | intracellular | 1.2.4.2 | PCC21_012690 | -
MNXR15077_i: Glutaryl-CoA:dihydrolipoamide S-succinyltransferase | dihydrolipoylprotein + glutaryl-CoA(5-) ⇌ CoA + [Dihydrolipoyllysine-residue succinyltransferase] S-glutaryldihydrolipoyllysine | intracellular | 2.3.1.61 | PCC21_012700 | -

Genes: PCC21_001940, PCC21_028900, PCC21_029410, PCC21_012690, PCC21_012700, PCC21_032920